One subsystem of Generated by homology with MetaCyc database (JunGeng/Microbiota-D3), a genome-scale metabolic model of Blautia hansenii DSM 20583: 12 reactions and 16 genes.

- (S)-lactate + NAD+ <-> NADH + H+ + pyruvate in the system. L-lactate dehydrogenase (EC 1.1.1.27), encoded by CGC63_RS06825 [WP_004222075.1]. Rhea 23447; KEGG R00703.
- ATP + D-Glucose -> ADP + D-glucose-6-phosphate + H+ in the system. glucokinase;alpha-D-glucopyranose 6-kinase;ATP:D-glucose 6-phosphotransferase;hexokinase (EC 2.7.1.1, 2.7.1.2), encoded by CGC63_RS00220 [WP_003021717.1] or CGC63_RS03370 [WP_004220735.1]. Rhea 17825; KEGG R01786, R00299.
- D-glucose-6-phosphate <-> beta-D-fructofuranose 6-phosphate in the system. phosphohexose isomerase;phosphoglucose isomerase;glucose-6-phosphate isomerase;Glucose-6-phosphate isomerase;glucose 6-phosphate isomerase (EC 5.3.1.9), encoded by CGC63_RS15535 [WP_003019839.1] or CGC63_RS01960 [WP_004221447.1] or CGC63_RS04525 [WP_004223388.1]. Rhea 11819; KEGG R00771.
- D-glyceraldehyde 3-phosphate + NAD+ + phosphate <-> 3-phospho-D-glyceroyl-phosphate + NADH + H+ in the system. glyceraldehyde-3-phosphate dehydrogenase;NAD-dependent glyceraldehyde-3-phosphate dehydrogenase;NAD+-dependent glyceraldehyde-3-phosphate dehydrogenase;glyceraldehyde 3-phosphate dehydrogenase (EC 1.2.1.12), encoded by gap [WP_039924906.1]. Rhea 10303; KEGG R01061.
- ATP + 3-phospho-D-glycerate <-> ADP + 3-phospho-D-glyceroyl-phosphate in the system. phosphoglycerate kinase;3-phosphoglycerate kinase (EC 2.7.2.3), encoded by CGC63_RS10510 [WP_003019980.1]. Rhea 14804; KEGG R01512.
- acetate + ATP <-> acetyl phosphate + ADP in the system. acetate kinase (EC 2.7.2.1), encoded by CGC63_RS08320 [WP_003021213.1]. Rhea 11355; KEGG R00315.
- 2-phospho-D-glycerate <-> 3-phospho-D-glycerate in the system. 2,3-bisphosphoglycerate-independent phosphoglycerate mutase;2,3-bisphosphoglycerate-dependent phosphoglycerate mutase;cofactor-independent phosphoglycerate mutase (EC 5.4.2.12), encoded by CGC63_RS13520 [WP_003019385.1] or gpmI [WP_009246311.1]. Rhea 15904; KEGG R01518.
- 2-phospho-D-glycerate <-> phosphoenolpyruvate + H2O in the system. enolase;phosphoglycerate enolase;phosphopyruvate hydratase (EC 4.2.1.11), encoded by eno [WP_040351091.1]. Rhea 10167; KEGG R00658.
- ADP + phosphoenolpyruvate + H+ -> ATP + pyruvate in the system. pyruvate kinase (EC 2.7.1.40), encoded by pyk [WP_009246703.1]. Rhea 18157; KEGG R00200.
- Sedoheptulose7-phosphate + D-glyceraldehyde 3-phosphate <-> ribose-5-phosphate + D-xylulose 5-phosphate in the system. transketolase;sedoheptulose-7-phosphate:D-glyceraldehyde-3-phosphate glycoaldehyde transferase (EC 2.2.1.1), encoded by CGC63_RS14085 [WP_003022362.1]. Rhea 10511; KEGG R01641.
- ribose-5-phosphate <-> D-ribulose 5-phosphate in the system. ribose-5-phosphate isomerase;ribose-5-phosphate isomerase A;ribose 5-phosphate isomerase (EC 5.3.1.6), encoded by rpiB [WP_004221107.1]. Rhea 14660; KEGG R01056.
- D-ribulose 5-phosphate <-> D-xylulose 5-phosphate in the system. ribulose-phosphate 3-epimerase;ribulose phosphate 3-epimerase;pentose-5-phosphate 3-epimerase (EC 5.1.3.1), encoded by rpe [WP_003019811.1]. Rhea 13680; KEGG R01529.

Subsystem: Bifidobacterium shunt